B_wexlerae (DriesClose/Validation-PaRMMoSaHN): L-leucine degradation III
Organism: an organism or community that the file does not name
21 reactions and 7 genes.

1. Ethanol:NAD+ oxidoreductase (rxn00543_c0), EC 1.1.1.1
   NAD + Ethanol ⇌ H+ + NADH + Acetaldehyde  (cytosol)
   Genes: KMAKEL_11665

2. Glycerol:NAD+ oxidoreductase (rxn00763_c0), EC 1.1.1.1
   NAD + Glycerol ⇌ H+ + NADH + D-Glyceraldehyde  (cytosol)
   Genes: KMAKEL_11665 or KMAKEL_16290

3. L-Leucine:2-oxoglutarate aminotransferase (rxn00806_c0), EC 2.6.1.42
   2-Oxoglutarate + L-Leucine ⇌ L-Glutamate + 4MOP  (cytosol)
   Genes: KMAKEL_03075

4. L-Valine:2-oxoglutarate aminotransferase (rxn00903_c0), EC 2.6.1.42
   2-Oxoglutarate + L-Valine ⇌ L-Glutamate + 3-Methyl-2-oxobutanoate  (cytosol)
   Genes: KMAKEL_03075

5. L-Isoleucine:2-oxoglutarate aminotransferase (rxn01575_c0), EC 2.6.1.42
   2-Oxoglutarate + L-Isoleucine ⇌ L-Glutamate + 3MOP  (cytosol)
   Genes: KMAKEL_03075

6. (3S)-3-Methyl-2-oxopentanoate carboxy-lyase (rxn02748_c0), EC 4.1.1.72
   H+ + 3MOP → CO2 + 2-Methylbutanal  (cytosol)

7. Retinol:NAD+ oxidoreductase (rxn01530_c0), EC 1.1.1.1
   NAD + Retinol ⇌ H+ + NADH + Retinal  (cytosol)
   Genes: KMAKEL_11665

8. Propane-1,3-diol:NAD+ 1-oxidoreductase (rxn01710_c0), EC 1.1.1.1
   H+ + NADH + Propanal ⇌ NAD + Optal  (cytosol)
   Genes: KMAKEL_02405 or KMAKEL_07150 or KMAKEL_11665 or KMAKEL_13690 or KMAKEL_18440

9. Phenylethylalcohol:NAD+ oxidoreductase (rxn01902_c0), EC 1.1.1.1
   NAD + 2-phenylethanol ⇌ H+ + NADH + alpha-Tolualdehyde  (cytosol)
   Genes: KMAKEL_11665

10. 4-Hydroxyphenylethanol:NAD+ oxidoreductase (rxn02996_c0), EC 1.1.1.1
   NAD + Tyrosol ⇌ H+ + NADH + 4-Hydroxyphenylacetaldehyde  (cytosol)
   Genes: KMAKEL_11665

11. rxn03282 (rxn03282_c0), EC 1.1.1.1
   NAD + 5beta-Cholestane-3alpha,7alpha,26-triol ⇌ H+ + NADH + 3alpha,7alpha-Dihydroxy-5beta-cholestan-26-al  (cytosol)
   Genes: KMAKEL_11665

12. 3,4-Dihydroxyphenylethyleneglycol:NAD+ oxidoreductase (rxn03333_c0), EC 1.1.1.1
   NAD + 3,4-Dihydroxyphenylethyleneglycol ⇌ H+ + NADH + 3,4-Dihydroxymandelaldehyde  (cytosol)
   Genes: KMAKEL_11665

13. 3-Methylbutanol:NAD(P) oxidoreductase (rxn03955_c0), EC 1.1.1.1
   NAD + Isoamyl alcohol ⇌ H+ + NADH + 3-Methylbutanal  (cytosol)
   Genes: KMAKEL_11665

14. 1-hydroxymethylnaphthalene:NAD+ oxidoreductase (rxn04726_c0), EC 1.1.1.1
   NAD + 1-Naphthalenemethanol ⇌ H+ + NADH + 1-Naphthaldehyde  (cytosol)
   Genes: KMAKEL_11665

15. (2-naphthyl)methanol:NAD+ oxidoreductase (rxn04736_c0), EC 1.1.1.1
   NAD + (2-Naphthyl)methanol ⇌ H+ + NADH + 2-Naphthaldehyde  (cytosol)
   Genes: KMAKEL_11665

16. Trichloroethanol:NAD+ oxidoreductase (rxn04908_c0), EC 1.1.1.1
   H+ + NADH + Chloral hydrate → H2O + NAD + Trichloroethanol  (cytosol)
   Genes: KMAKEL_11665

17. alcophosphamide:NAD+ oxidoreductase (rxn11809_c0), EC 1.1.1.1
   H+ + NADH + Aldophosphamide ⇌ NAD + Alcophosphamide  (cytosol)
   Genes: KMAKEL_11665

18. 2-phenyl-1,3-propanediol monocarbamate:NAD+ oxidoreductase (rxn11834_c0), EC 1.1.1.1
   NAD + 2-Phenyl-1,3-propanediol monocarbamate ⇌ H+ + NADH + 3-Carbamoyl-2-phenylpropionaldehyde  (cytosol)
   Genes: KMAKEL_11665

19. 4-hydroxy-5-phenyltetrahydro-1,3-oxazin-2-one:NAD+ oxidoreductase (rxn11838_c0), EC 1.1.1.1
   NAD + 4-Hydroxy-5-phenyltetrahydro-1,3-oxazin-2-one ⇌ H+ + NADH + 5-Phenyl-1,3-oxazinane-2,4-dione  (cytosol)
   Genes: KMAKEL_11665

20. trans-3-Chloro-2-propene-1-ol:NAD+ oxidoreductase (rxn14054_c0), EC 1.1.1.1
   NAD + trans-3-Chloro-2-propene-1-ol ⇌ H+ + NADH + 3-Chloroallyl aldehyde  (cytosol)
   Genes: KMAKEL_11665

21. cis-3-Chloro-2-propene-1-ol:NAD+ oxidoreductase (rxn14089_c0), EC 1.1.1.1
   NAD + cis-3-Chloro-2-propene-1-ol ⇌ H+ + NADH + cis-3-Chloroallyl aldehyde  (cytosol)
   Genes: KMAKEL_11665

Genes: KMAKEL_11665, KMAKEL_16290, KMAKEL_03075, KMAKEL_02405, KMAKEL_07150, KMAKEL_13690, KMAKEL_18440